Folate Metabolism in an organism or community that the file does not name
Subsystem of CP060288 (sDiegoMart/coralme), a genome-scale metabolic model of an organism or community that the file does not name. It holds 9 reactions and 14 genes.
The model file names no subsystems; reactions are grouped by the subsystem or pathway that their identifiers have in BiGG, VMH, KEGG or MetaCyc, so a group may be only a fragment of its pathway.

1. Glycolaldehyde dehydrogenase (GCALDD), EC 1.2.1.21, 1.2.1.-
   H2O + NAD+ + Glycolaldehyde => 2 H+ + NADH + Glycolate  (cytosol)
   Genes: G_PA14_11810 or G_PA14_11810

2. 2-amino-4-hydroxy-6-hydroxymethyldihydropteridine diphosphokinase (HPPK), EC 2.7.6.3
   ATP + 2 Amino 4 hydroxy 6 hydroxymethyl 7 8 dihydropteridine => H+ + AMP + 2 Amino 4 hydroxy 6 hydroxymethyl 7 8 dihydropteridine diphosphate  (cytosol)
   Genes: G_PA14_62570 or G_PA14_07600

3. Dihydropteroate synthase (FOLD3), EC 2.5.1.15
   4-Aminobenzoate + 2 Amino 4 hydroxy 6 hydroxymethyl 7 8 dihydropteridine diphosphate => Diphosphate + Dihydropteroate  (cytosol)
   Genes: G_PA14_62850

4. Formyltetrahydrofolate deformylase (FTHFD), EC 3.5.1.10
   10-Formyltetrahydrofolate + H2O => H+ + Formate + 5,6,7,8-Tetrahydrofolate  (cytosol)
   Genes: G_PA14_56060 or G_PA14_71530

5. Glycine Cleavage System (GLYCL), EC 1.4.4.2, 1.8.1.4, 2.1.2.10
   NAD+ + Glycine + 5,6,7,8-Tetrahydrofolate => Ammonium + NADH + CO2 + 5,10-Methylenetetrahydrofolate  (cytosol)
   Genes: (G_PA14_68860 and G_PA14_68850 and G_PA14_68870 and G_PA14_43970) or (G_PA14_32985 and G_PA14_68850 and G_PA14_33040 and G_PA14_43970)

6. 5 10 methylenetetrahydrofolatereductase  NADPH (MTHFR3), EC 1.5.1.20
   2 H+ + NADPH + 5,10-Methylenetetrahydrofolate => NADP+ + 5-Methyltetrahydrofolate  (cytosol)
   Genes: G_PA14_05590

7. Methylenetetrahydrofolate dehydrogenase (NADP) (MTHFD), EC 1.5.1.5, 3.5.4.9
   NADP+ + 5,10-Methylenetetrahydrofolate <=> NADPH + 5,10-Methenyltetrahydrofolate  (cytosol)
   Genes: G_PA14_41350

8. Methenyltetrahydrofolate cyclohydrolase (MTHFC), EC 1.5.1.15, 3.5.4.9, 1.5.1.5
   H2O + 5,10-Methenyltetrahydrofolate <=> 10-Formyltetrahydrofolate + H+  (cytosol)
   Genes: G_PA14_41350

9. 5,10-methylenetetrahydrofolate reductase (NADH) (MTHFR2), EC 1.5.1.20
   2 H+ + NADH + 5,10-Methylenetetrahydrofolate => NAD+ + 5-Methyltetrahydrofolate  (cytosol)
   Genes: G_PA14_05590